Starch and sucrose metabolism in Escherichia coli KTE90
Subsystem of AGORA2 Escherichia coli KTE90, a genome-scale metabolic model of Escherichia coli KTE90, version 2.01. It holds 27 reactions and 35 genes.

1. 1,4-beta-D-Glucan glucohydrolase, EC 3.2.1.21
   cellobiose + H2O → 2 D-glucose  (cytosol)
   Genes: WP_000871517.1

2. beta-glucosidase (methyl-alpha-D-glucoside), EC 3.2.1.21
   H2O + alpha-Methyl-D-glucoside ⇌ D-glucose + methanol  (cytosol)
   Genes: WP_000871517.1

3. beta-glucosidase, EC 3.2.1.21
   H2O + beta-Methylglucoside ⇌ D-glucose + methanol  (cytosol)
   Genes: WP_000871517.1

4. Maltose phosphorylase, EC 2.4.1.8
   Maltose + phosphate ⇌ beta D-Glucose 1-phosphate + D-glucose  (cytosol)
   Genes: WGU_RS15105 and WGU_RS15105

5. alpha,alpha-Trehalose:orthophosphate beta-D-glucosyltransferase, EC 2.4.1.64
   phosphate + Trehalose ⇌ beta D-Glucose 1-phosphate + D-glucose  (cytosol)
   Genes: WGU_RS15105 and WGU_RS15105

6. Sucrose:sucrose 1F-beta-D-fructosyltransferase
   2 Sucrose ⇌ 1F-beta-D-Fructosylsucrose + D-glucose  (cytosol)
   Genes: WP_001297200.1 or WGU_RS17035

7. beta-glucoside kinase, cellobiose kinase
   ATP + cellobiose → 6-Phospho-beta-D-glucosyl-(1,4)-D-glucose + ADP + H+  (cytosol)
   Genes: WGU_RS16025 or WP_001116579.1

8. glycogen synthase (ADPGlc), EC 2.4.1.21
   ADP alpha-D-glucoside(2-) → ADP + Glycogen + H+  (cytosol)
   Genes: WGU_RS04730

9. glycogen phosphorylase
   Glycogen + phosphate → D-Glucose 1-phosphate  (cytosol)
   Genes: (WP_000081909.1 or WGU_RS04805) or (WGU_RS04735 or WP_000993449.1)

10. 3 phospho D glyceroyl phosphate alpha D glucose 1 phosphate 6 phosphotransferase
   3-Phospho-D-glyceroyl phosphate + D-Glucose 1-phosphate → 3-Phospho-D-glycerate + Alpha-D-Glucose 1,6-bisphosphate  (cytosol)
   Genes: WGU_RS02245

11. D Glucose 1 phosphate D glucose 1 phosphate 6 phosphotransferase irreversible
   2 D-Glucose 1-phosphate + H+ → Alpha-D-Glucose 1,6-bisphosphate + D-glucose  (cytosol)
   Genes: WP_001296796.1

12. Maltodextrin phosphorylase (maltopentaose), EC 2.4.1.1
   maltopentaose + phosphate ⇌ D-Glucose 1-phosphate + Maltotetraose  (cytosol)
   Genes: WGU_RS04805 or WP_000081909.1

13. Maltodextrin phosphorylase (maltohexaose), EC 2.4.1.1
   Maltohexaose + phosphate ⇌ D-Glucose 1-phosphate + maltopentaose  (cytosol)
   Genes: WP_000081909.1 or WGU_RS04805

14. Maltodextrin phosphorylase (maltoheptaose), EC 2.4.1.1
   maltoheptaose + phosphate ⇌ D-Glucose 1-phosphate + Maltohexaose  (cytosol)
   Genes: WP_000081909.1 or WGU_RS04805

15. Amylomaltase (maltohexaose), EC 2.4.1.25
   Maltose + Maltohexaose → D-glucose + maltoheptaose  (cytosol)
   Genes: WGU_RS04810

16. Amylomaltase (maltopentaose), EC 2.4.1.25
   Maltose + maltopentaose → D-glucose + Maltohexaose  (cytosol)
   Genes: WGU_RS04810

17. Amylomaltase (maltotetraose), EC 2.4.1.25
   Maltose + Maltotetraose → D-glucose + maltopentaose  (cytosol)
   Genes: WGU_RS04810

18. maltose-6-phosphate hydrolase, EC 3.2.1.122
   H2O + Maltose 6-phosphate → D-Glucose 6-phosphate + D-glucose  (cytosol)

19. alpha,alpha-trehalose-phosphate synthase (UDP-forming), EC 2.4.1.15
   D-Glucose 6-phosphate + UDPglucose → H+ + alpha,alpha-Trehalose 6-phosphate + UDP  (cytosol)
   Genes: WGU_RS12400

20. trehalose-6-phosphate hydrolase, EC 3.2.1.93
   H2O + alpha,alpha-Trehalose 6-phosphate → D-Glucose 6-phosphate + D-glucose  (cytosol)
   Genes: WGU_RS00510

21. trehalose-phosphatase, EC 3.1.3.12
   H2O + alpha,alpha-Trehalose 6-phosphate → phosphate + Trehalose  (cytosol)
   Genes: WP_001295645.1 or WGU_RS12395

22. maltose trehalose isomerase, EC 5.4.99.16
   Trehalose ⇌ Maltose  (cytosol)
   Genes: WP_000064238.1 or WGU_RS07170

23. Amylomaltase (maltotriose), EC 2.4.1.25
   Maltose + maltotriose → D-glucose + Maltotetraose  (cytosol)
   Genes: WGU_RS04810

24. Alpha-Glucosidase, EC 3.2.1.20
   H2O + Maltose → 2 D-glucose  (cytosol)
   Genes: WP_000695465.1 or WGU_RS19960 or (WP_000649004.1 or WGU_RS18270 or WP_001593398.1 or WGU_RS12600)

25. maltose O-acetyltransferase, EC 2.3.1.79
   Acetyl-CoA + Maltose ⇌ Acetyl-maltose + CoA  (cytosol)
   Genes: WGU_RS19670 or WP_000102564.1

26. Alpha, Alpha-Trehalase, EC 3.2.1.28
   H2O + Trehalose → 2 D-glucose  (cytosol)
   Genes: (WP_000841714.1 or WP_000934203.1 or WGU_RS15690) or WGU_RS04230 or (WGU_RS13815 or WP_000945924.1)

27. UDPglucose Pyrophosphohydrolase, EC 3.6.1.45, 3.6.1.8, 3.6.1.9
   H2O + UDPglucose → D-Glucose 1-phosphate + 2 H+ + UMP  (cytosol)
   Genes: WGU_RS19565